One subsystem of Lactobacillus agilis strain UMNLA7 (Tjmoutinho/Lactobacillus), a genome-scale metabolic model of Ligilactobacillus agilis: 17 reactions and 15 genes.
The model file names no subsystems; reactions are grouped by the subsystem or pathway that their identifiers have in BiGG, VMH, KEGG or MetaCyc, so a group may be only a fragment of its pathway.

reaction | equation | compartment | EC | gene rule | PMID
UTP:D-Tagatose 6-phosphate 1-phosphotransferase | UTP + D-Tagatose 6-phosphate ⇌ UDP + H+ + D-Tagatose 1,6-biphosphate | cytosol | 2.7.1.11 | 1601_._6_._peg_._14 or 1601_._6_._peg_._256 | -
CTP:D-Tagatose 6-phosphate 1-phosphotransferase | CTP + D-Tagatose 6-phosphate ⇌ H+ + CDP + D-Tagatose 1,6-biphosphate | cytosol | 2.7.1.11 | 1601_._6_._peg_._14 or 1601_._6_._peg_._256 | -
ATP:D-tagatose-6-phosphate 1-phosphotransferase | ATP + D-Tagatose 6-phosphate ⇌ ADP + H+ + D-Tagatose 1,6-biphosphate | cytosol | 2.7.1.11, 2.7.1.144, 2.7.1.56 | 1601_._6_._peg_._46 or 1601_._6_._peg_._1902 or (1601_._6_._peg_._14 or 1601_._6_._peg_._256) or 1601_._6_._peg_._1024 | -
ITP:D-Tagatose 6-phosphate 1-phosphotransferase | ITP + D-Tagatose 6-phosphate ⇌ H+ + IDP + D-Tagatose 1,6-biphosphate | cytosol | 2.7.1.11 | 1601_._6_._peg_._14 or 1601_._6_._peg_._256 | -
3-O-alpha-D-Galactosyl-1D-myo-inositol galactohydrolase | H2O + Galactinol ⇌ Galactose + L-Inositol | cytosol | 3.2.1.22 | 1601_._6_._peg_._1375 | -
Epimelibiose galactohydrolase | H2O + Epimelibiose ⇌ Galactose + D-Mannose | cytosol | 3.2.1.22 | 1601_._6_._peg_._1375 | -
melibiose galactohydrolase | H2O + Melibiose ⇌ D-Glucose + Galactose | cytosol | 3.2.1.22 | (1601_._6_._peg_._1022 or 1601_._6_._peg_._512) or 1601_._6_._peg_._1375 | -
Galactosylglycerol galactohydrolase | H2O + Galactosylglycerol ⇌ Glycerol + Galactose | cytosol | 3.2.1.22 | 1601_._6_._peg_._1375 | -
ATP:D-galactose 1-phosphotransferase | ATP + Galactose ⇌ ADP + H+ + D-Galactose 1-phosphate | cytosol | 2.7.1.6 | 1601_._6_._peg_._1024 | -
UTP:alpha-D-galactose-1-phosphate uridylyltransferase | UTP + D-Galactose 1-phosphate ⇌ PPi + UDP-galactose | cytosol | 2.7.7.10 | 1601_._6_._peg_._1025 or 1601_._6_._peg_._1076 | -
UDPglucose 4-epimerase | UDP-glucose ⇌ UDP-galactose | cytosol | 5.1.3.2 | 1601_._6_._peg_._1120 or 1601_._6_._peg_._1619 | -
UDP-D-galactopyranose furanomutase | UDP-galactose ⇌ UDP-D-galacto-1,4-furanose | cytosol | 5.4.99.9 | 1601_._6_._peg_._1059 or 1601_._6_._peg_._2246 | -
Melibiitol galactohydrolase | H2O + Melibiitol ⇌ Galactose + Sorbitol | cytosol | 3.2.1.22 | 1601_._6_._peg_._1375 | -
a-galactosidase (stachyose) | H2O + Stachyose → Galactose + Melitose | cytosol | 3.2.1.22 | (1601_._6_._peg_._1022 or 1601_._6_._peg_._512) or 1601_._6_._peg_._1375 | -
Raffinose galactohydrolase | H2O + Melitose → Sucrose + Galactose | cytosol | 3.2.1.22 | (1601_._6_._peg_._1022 or 1601_._6_._peg_._512) or 1601_._6_._peg_._1375 | -
sucrose glucohydrolase | H2O + Sucrose → D-Glucose + D-Fructose | cytosol | 3.2.1.10, 3.2.1.20, 3.2.1.48 | 1601_._6_._peg_._1412 | -
rxn03838 | H2O + Manninotriose → Galactose + Melibiose | cytosol | 3.2.1.22 | (1601_._6_._peg_._1022 or 1601_._6_._peg_._512) or 1601_._6_._peg_._1375 | -

Genes: 1601_._6_._peg_._14, 1601_._6_._peg_._256, 1601_._6_._peg_._1375, 1601_._6_._peg_._46, 1601_._6_._peg_._1902, 1601_._6_._peg_._1024, 1601_._6_._peg_._1120, 1601_._6_._peg_._1619, 1601_._6_._peg_._1412, 1601_._6_._peg_._1059, 1601_._6_._peg_._2246, 1601_._6_._peg_._1022, 1601_._6_._peg_._512, 1601_._6_._peg_._1025, 1601_._6_._peg_._1076

Subsystem: Galactose metabolism